RNA polymerase - Rhizobium sp. SRDI969
KEGG pathway rhis03020
Organism: Rhizobium sp. SRDI969 (Prokaryotes > Bacteria > Alphaproteobacteria > Rhizobium)
Derived from the reference map by orthology, which does not show that the pathway is active here.
Only part of this genome's gene assignments is listed here.
Class: Genetic Information Processing > Transcription

## Genes
- rpoB (N2A41_07680): DNA-directed RNA polymerase subunit beta [K03043; EC 2.7.7.6]
- rpoC (N2A41_07685): DNA-directed RNA polymerase subunit beta' [K03046; EC 2.7.7.6]
- rpoZ (N2A41_06300): DNA-directed RNA polymerase subunit omega [K03060; EC 2.7.7.6]
